Pathway: Lysine biosynthesis - Halomonas sp. 1513
KEGG pathway halo00300
Organism: Halomonas sp. 1513 (Prokaryotes > Bacteria > other Gammaproteobacteria > Halomonas)
Projected from a reference pathway through KEGG orthologs, so not all of it need apply to this organism.
Class: Metabolism > Amino acid metabolism

[Lysine biosynthesis, succinyl-DAP pathway, aspartate => lysine (module M00016, complete in this genome)]
1. L-Aspartate => 4-Phospho-L-aspartate. ATP + L-Aspartate <=> ADP + 4-Phospho-L-aspartate (R00480, EC 2.7.2.4). Catalysed by aspartate kinase: BWR19_02540; bifunctional aspartokinase / homoserine dehydrogenase 1: BWR19_01045.
2. 4-Phospho-L-aspartate => L-Aspartate 4-semialdehyde. L-Aspartate 4-semialdehyde + Orthophosphate + NADP+ <=> 4-Phospho-L-aspartate + NADPH + H+ (R02291, EC 1.2.1.11). Catalysed by aspartate-semialdehyde dehydrogenase: BWR19_07365.
3. L-Aspartate 4-semialdehyde => (2S,4S)-4-Hydroxy-2,3,4,5-tetrahydrodipicolinate. L-Aspartate 4-semialdehyde + Pyruvate <=> (2S,4S)-4-Hydroxy-2,3,4,5-tetrahydrodipicolinate + H2O (R10147, EC 4.3.3.7). Catalysed by 4-hydroxy-tetrahydrodipicolinate synthase: BWR19_00515, BWR19_03195, BWR19_12940.
4. (2S,4S)-4-Hydroxy-2,3,4,5-tetrahydrodipicolinate => 2,3,4,5-Tetrahydrodipicolinate. 2,3,4,5-Tetrahydrodipicolinate + NAD+ + H2O <=> (2S,4S)-4-Hydroxy-2,3,4,5-tetrahydrodipicolinate + NADH + H+ (R04198, EC 1.17.1.8). Catalysed by 4-hydroxy-tetrahydrodipicolinate reductase: BWR19_01170. Alternatively: 2,3,4,5-Tetrahydrodipicolinate + NADP+ + H2O <=> (2S,4S)-4-Hydroxy-2,3,4,5-tetrahydrodipicolinate + NADPH + H+ (R04199, EC 1.17.1.8). Catalysed by 4-hydroxy-tetrahydrodipicolinate reductase: BWR19_01170.
5. 2,3,4,5-Tetrahydrodipicolinate => N-Succinyl-2-L-amino-6-oxoheptanedioate. Succinyl-CoA + 2,3,4,5-Tetrahydrodipicolinate + H2O <=> CoA + N-Succinyl-2-L-amino-6-oxoheptanedioate (R04365, EC 2.3.1.117). Catalysed by 2,3,4,5-tetrahydropyridine-2,6-dicarboxylate N-succinyltransferase: BWR19_02200.
6. N-Succinyl-2-L-amino-6-oxoheptanedioate <=> N-Succinyl-LL-2,6-diaminoheptanedioate. N-Succinyl-LL-2,6-diaminoheptanedioate + 2-Oxoglutarate <=> N-Succinyl-2-L-amino-6-oxoheptanedioate + L-Glutamate (R04475, EC 2.6.1.17). Catalysed by acetylornithine/N-succinyldiaminopimelate aminotransferase: BWR19_15730; N-succinyldiaminopimelate aminotransferase: BWR19_02210.
7. N-Succinyl-LL-2,6-diaminoheptanedioate => LL-2,6-Diaminoheptanedioate. N-Succinyl-LL-2,6-diaminoheptanedioate + H2O <=> Succinate + LL-2,6-Diaminoheptanedioate (R02734, EC 3.5.1.18). Catalysed by succinyl-diaminopimelate desuccinylase: BWR19_02195.
8. LL-2,6-Diaminoheptanedioate <=> meso-2,6-Diaminoheptanedioate (R02735, EC 5.1.1.7). Catalysed by diaminopimelate epimerase: BWR19_00970.
9. meso-2,6-Diaminoheptanedioate => L-Lysine. meso-2,6-Diaminoheptanedioate <=> L-Lysine + CO2 (R00451, EC 4.1.1.20). Catalysed by diaminopimelate decarboxylase: BWR19_00975.

[Further reactions]
* meso-2,6-Diaminoheptanedioate => UDP-N-acetylmuramoyl-L-alanyl-gamma-D-glutamyl-meso-2,6-diaminopimelate. ATP + UDP-N-acetylmuramoyl-L-alanyl-D-glutamate + meso-2,6-Diaminoheptanedioate <=> ADP + Orthophosphate + UDP-N-acetylmuramoyl-L-alanyl-gamma-D-glutamyl-meso-2,6-diaminopimelate (R02788, EC 6.3.2.13). Catalysed by UDP-N-acetylmuramoyl-L-alanyl-D-glutamate--2,6-diaminopimelate ligase: BWR19_12175.
* UDP-N-acetylmuramoyl-L-alanyl-gamma-D-glutamyl-meso-2,6-diaminopimelate => UDP-N-acetylmuramoyl-L-alanyl-D-glutamyl-6-carboxy-L-lysyl-D-alanyl-D-alanine. ATP + UDP-N-acetylmuramoyl-L-alanyl-gamma-D-glutamyl-meso-2,6-diaminopimelate + D-Alanyl-D-alanine <=> ADP + Orthophosphate + UDP-N-acetylmuramoyl-L-alanyl-D-glutamyl-6-carboxy-L-lysyl-D-alanyl-D-alanine (R04617, EC 6.3.2.10). Catalysed by UDP-N-acetylmuramoyl-tripeptide--D-alanyl-D-alanine ligase: BWR19_12170.
* L-Homoserine <=> L-Aspartate 4-semialdehyde. L-Homoserine + NAD+ <=> L-Aspartate 4-semialdehyde + NADH + H+ (R01773, EC 1.1.1.3). Catalysed by homoserine dehydrogenase: BWR19_01980; bifunctional aspartokinase / homoserine dehydrogenase 1: BWR19_01045.
* L-Homoserine <=> L-Aspartate 4-semialdehyde. L-Homoserine + NADP+ <=> L-Aspartate 4-semialdehyde + NADPH + H+ (R01775, EC 1.1.1.3). Catalysed by homoserine dehydrogenase: BWR19_01980; bifunctional aspartokinase / homoserine dehydrogenase 1: BWR19_01045.

[Modules complete in this genome]
* Lysine biosynthesis, succinyl-DAP pathway, aspartate => lysine (M00016)
